One subsystem of AGORA2 Fusobacterium necrophorum D12, a genome-scale metabolic model of Fusobacterium necrophorum D12, version 2.01: 3 reactions and 2 genes.

1. Acetylornithine deacetylase, reversible, EC 3.5.1.14, 3.5.1.16
   N(2)-acetyl-L-ornithine + Water <-> Acetate + Ornithine  (cytosol)
   Genes: 556263.3.peg.350

2. Ornithine Decarboxylase, EC 4.1.1.17
   proton + Ornithine -> Carbon dioxide + Putrescine  (cytosol)
   Genes: 556263.3.peg.954

3. L-Glutamate 5-Semialdehyde Dehydratase (Spontaneous)
   L-Glutamate 5-semialdehyde -> 1-Pyrroline-5-carboxylate + Water + proton  (cytosol)

Genes: 556263.3.peg.350, 556263.3.peg.954

Subsystem: Urea cycle